AGORA2 Streptococcus pneumoniae JJA: Fatty acid synthesis
Organism: Streptococcus pneumoniae JJA
92 reactions and 3 genes.

1. 10-methyl-undecanoyl-ACPmalonyl-[acyl-carrier-protein] C-acyltransferase (decarboxylating), EC 2.3.1.41
   10-methyl-undecanoyl-ACP + proton + Malonyl-[acyl-carrier protein] -> 12-methyl-3-oxo-tridecanoyl-ACP + acyl carrier protein + Carbon dioxide  (cytosol)
   Genes: SPJ_RS02075 and SPJ_RS02050

2. 12-methyl-3-oxo-tridecanoyl-ACPNADP+ oxidoreductase, EC 1.1.1.100
   12-methyl-3-oxo-tridecanoyl-ACP + proton + Nicotinamide adenine dinucleotide phosphate - reduced <-> 12-methyl-3-hydroxy-tridecanoyl-ACP + Nicotinamide adenine dinucleotide phosphate  (cytosol)
   Genes: SPJ_RS02070

3. 12-methyl-tridecanoyl-ACPmalonyl-[acyl-carrier-protein] C-acyltransferase (decarboxylating), EC 2.3.1.41
   12-methyl-tridecanoyl-ACP + proton + Malonyl-[acyl-carrier protein] -> 14-methyl-3-oxo-pentadecanoyl-ACP + acyl carrier protein + Carbon dioxide  (cytosol)
   Genes: SPJ_RS02050 and SPJ_RS02075

4. 14-methyl-3-oxo-pentadecanoyl-ACPNADP+ oxidoreductase, EC 1.1.1.100
   14-methyl-3-oxo-pentadecanoyl-ACP + proton + Nicotinamide adenine dinucleotide phosphate - reduced <-> 14-methyl-3-hydroxy-pentadecanoyl-ACP + Nicotinamide adenine dinucleotide phosphate  (cytosol)
   Genes: SPJ_RS02070

5. 2-methylpropionyl-ACPmalonyl-[acyl-carrier-protein] C-acyltransferase (decarboxylating), EC 2.3.1.41
   2-methylpropionyl-ACP,isobutyryl-ACP + proton + Malonyl-[acyl-carrier protein] -> 4-methyl-3-oxo-pentanoyl-ACP + acyl carrier protein + Carbon dioxide  (cytosol)
   Genes: SPJ_RS02075 and SPJ_RS02050

6. 4-methyl-3-oxo-pentanoyl-ACPNADP+ oxidoreductase, EC 1.1.1.100
   4-methyl-3-oxo-pentanoyl-ACP + proton + Nicotinamide adenine dinucleotide phosphate - reduced <-> 4-methyl-3-hydroxy-pentanoyl-ACP + Nicotinamide adenine dinucleotide phosphate  (cytosol)
   Genes: SPJ_RS02070

7. 3-methylbutanoyl-ACPmalonyl-[acyl-carrier-protein] C-acyltransferase (decarboxylating), EC 2.3.1.41
   3-methylbutanoyl-ACP,isovaleryl-ACP + proton + Malonyl-[acyl-carrier protein] -> 5-methyl-3-oxo-hexanoyl-ACP + acyl carrier protein + Carbon dioxide  (cytosol)
   Genes: SPJ_RS02050 and SPJ_RS02075

8. 5-methyl-3-oxo-hexanoyl-ACPNADP+ oxidoreductase, EC 1.1.1.100
   5-methyl-3-oxo-hexanoyl-ACP + proton + Nicotinamide adenine dinucleotide phosphate - reduced <-> 5-methyl-3-hydroxy-hexanoyl-ACP + Nicotinamide adenine dinucleotide phosphate  (cytosol)
   Genes: SPJ_RS02070

9. 5-methyl-3-hydroxy-hexanoyl-ACP hydro-lyase, EC 4.2.1.59
   5-methyl-3-hydroxy-hexanoyl-ACP -> 5-methyl-trans-hex-2-enoyl-ACP + Water  (cytosol)

10. 5mthex2eACP[c][e]:nad[c]P+ oxidoreductase (A-specific), EC 1.3.1.10
   5-methyl-trans-hex-2-enoyl-ACP + proton + Nicotinamide adenine dinucleotide phosphate - reduced -> 5-methyl-hexanoyl-ACP + Nicotinamide adenine dinucleotide phosphate  (cytosol)

11. 5-methyl-hexanoyl-ACPmalonyl-[acyl-carrier-protein] C-acyltransferase (decarboxylating), EC 2.3.1.41
   5-methyl-hexanoyl-ACP + proton + Malonyl-[acyl-carrier protein] -> 7-methyl-3-oxo-octanoyl-ACP + acyl carrier protein + Carbon dioxide  (cytosol)
   Genes: SPJ_RS02075 and SPJ_RS02050

12. 7-methyl-3-oxo-octanoyl-ACPNADP+ oxidoreductase, EC 1.1.1.100
   7-methyl-3-oxo-octanoyl-ACP + proton + Nicotinamide adenine dinucleotide phosphate - reduced <-> 7-methyl-3-hydroxy-octanoyl-ACP + Nicotinamide adenine dinucleotide phosphate  (cytosol)
   Genes: SPJ_RS02070

13. 7-methyl-3-hydroxy-octanoyl-ACP hydro-lyase, EC 4.2.1.59
   7-methyl-3-hydroxy-octanoyl-ACP -> 7-methyl-trans-oct-2-enoyl-ACP + Water  (cytosol)

14. 7mtoct2eACP[c][e]:nad[c]P+ oxidoreductase (A-specific), EC 1.3.1.10
   7-methyl-trans-oct-2-enoyl-ACP + proton + Nicotinamide adenine dinucleotide phosphate - reduced -> 7-methyl-octanoyl-ACP + Nicotinamide adenine dinucleotide phosphate  (cytosol)

15. 7-methyl-octanoyl-ACPmalonyl-[acyl-carrier-protein] C-acyltransferase (decarboxylating), EC 2.3.1.41
   7-methyl-octanoyl-ACP + proton + Malonyl-[acyl-carrier protein] -> 9-methyl-3-oxo-decanoyl-ACP + acyl carrier protein + Carbon dioxide  (cytosol)
   Genes: SPJ_RS02075 and SPJ_RS02050

16. 9-methyl-3-oxo-decanoyl-ACPNADP+ oxidoreductase, EC 1.1.1.100
   9-methyl-3-oxo-decanoyl-ACP + proton + Nicotinamide adenine dinucleotide phosphate - reduced <-> 9-methyl-3-hydroxy-decanoyl-ACP + Nicotinamide adenine dinucleotide phosphate  (cytosol)
   Genes: SPJ_RS02070

17. 9-methyl-3-hydroxy-decanoyl-ACP hydro-lyase, EC 4.2.1.59
   9-methyl-3-hydroxy-decanoyl-ACP -> 9-methyl-trans-dec-2-enoyl-ACP + Water  (cytosol)

18. 9-methyl-trans-dec-2-enoyl-ACPNAD+ oxidoreductase (A-specific), EC 1.3.1.9
   9-methyl-trans-dec-2-enoyl-ACP + proton + Nicotinamide adenine dinucleotide - reduced -> 9-methyl-decanoyl-ACP + Nicotinamide adenine dinucleotide  (cytosol)

19. 9-methyl-decanoyl-ACPmalonyl-[acyl-carrier-protein] C-acyltransferase (decarboxylating), EC 2.3.1.41
   9-methyl-decanoyl-ACP + proton + Malonyl-[acyl-carrier protein] -> 11-methyl-3-oxo-dodecanoyl-ACP + acyl carrier protein + Carbon dioxide  (cytosol)
   Genes: SPJ_RS02050 and SPJ_RS02075

20. 11-methyl-3-oxo-dodecanoyl-ACPNADP+ oxidoreductase, EC 1.1.1.100
   11-methyl-3-oxo-dodecanoyl-ACP + proton + Nicotinamide adenine dinucleotide phosphate - reduced <-> 11-methyl-3-hydroxy-dodecanoyl-ACP + Nicotinamide adenine dinucleotide phosphate  (cytosol)
   Genes: SPJ_RS02070

21. 11-methyl-3-hydroxy-dodecanoyl-ACP hydro-lyase, EC 4.2.1.59
   11-methyl-3-hydroxy-dodecanoyl-ACP -> 11-methyl-trans-dodec-2-enoyl-ACP + Water  (cytosol)

22. 11-methyl-trans-dodec-2-enoyl-ACPNAD+ oxidoreductase (A-specific), EC 1.3.1.9
   11-methyl-trans-dodec-2-enoyl-ACP + proton + Nicotinamide adenine dinucleotide - reduced -> 11-methyl-dodecanoyl-ACP + Nicotinamide adenine dinucleotide  (cytosol)

23. 11-methyl-dodecanoyl-ACPmalonyl-[acyl-carrier-protein] C-acyltransferase (decarboxylating), EC 2.3.1.41
   11-methyl-dodecanoyl-ACP + proton + Malonyl-[acyl-carrier protein] -> 13-methyl-3-oxo-tetra-decanoyl-ACP + acyl carrier protein + Carbon dioxide  (cytosol)
   Genes: SPJ_RS02050 and SPJ_RS02075

24. 13-methyl-3-oxo-tetra-decanoyl-ACPNADP+ oxidoreductase, EC 1.1.1.100
   13-methyl-3-oxo-tetra-decanoyl-ACP + proton + Nicotinamide adenine dinucleotide phosphate - reduced <-> 13-methyl-3-hydroxy-tetra-decanoyl-ACP + Nicotinamide adenine dinucleotide phosphate  (cytosol)
   Genes: SPJ_RS02070

25. 13-methyl-3-hydroxy-tetra-decanoyl-ACP hydro-lyase, EC 4.2.1.59
   13-methyl-3-hydroxy-tetra-decanoyl-ACP -> 13-methyl-trans-tetra-dec-2-enoyl-ACP + Water  (cytosol)

26. 13-methyl-trans-tetra-dec-2-enoyl-ACPNAD+ oxidoreductase (A-specific), EC 1.3.1.9
   13-methyl-trans-tetra-dec-2-enoyl-ACP + proton + Nicotinamide adenine dinucleotide - reduced -> 13-methyl-tetra-decanoyl-ACP + Nicotinamide adenine dinucleotide  (cytosol)

27. 13-methyl-tetra-decanoyl-ACPmalonyl-[acyl-carrier-protein] C-acyltransferase (decarboxylating), EC 2.3.1.41
   13-methyl-tetra-decanoyl-ACP + proton + Malonyl-[acyl-carrier protein] -> 15-methyl-3-oxo-hexa-decanoyl-ACP + acyl carrier protein + Carbon dioxide  (cytosol)
   Genes: SPJ_RS02075 and SPJ_RS02050

28. 15-methyl-3-oxo-hexa-decanoyl-ACPNADP+ oxidoreductase, EC 1.1.1.100
   15-methyl-3-oxo-hexa-decanoyl-ACP + proton + Nicotinamide adenine dinucleotide phosphate - reduced <-> 15-methyl-3-hydroxy-hexa-decanoyl-ACP + Nicotinamide adenine dinucleotide phosphate  (cytosol)
   Genes: SPJ_RS02070

29. 15-methyl-3-hydroxy-hexa-decanoyl-ACP hydro-lyase, EC 4.2.1.59
   15-methyl-3-hydroxy-hexa-decanoyl-ACP -> 15-methyl-trans-hexa-dec-2-enoyl-ACP + Water  (cytosol)

30. 15mtpalm2eACP[c][e]:nad[c]P+ oxidoreductase (A-specific), EC 1.3.1.10
   15-methyl-trans-hexa-dec-2-enoyl-ACP + proton + Nicotinamide adenine dinucleotide phosphate - reduced -> 15-methyl-hexa-decanoyl-ACP + Nicotinamide adenine dinucleotide phosphate  (cytosol)

31. 4-methyl-3-oxo-hexanoyl-ACPmalonyl-[acyl-carrier-protein] C-acyltransferase (decarboxylating), EC 2.3.1.41
   2-methylbutanoyl-ACP,2-methylbutyryl-ACP + proton + Malonyl-[acyl-carrier protein] -> 4-methyl-3-oxo-hexanoyl-ACP + acyl carrier protein + Carbon dioxide  (cytosol)
   Genes: SPJ_RS02050 and SPJ_RS02075

32. 4-methyl-3-oxo-hexanoyl-ACPNADP+ oxidoreductase, EC 1.1.1.100
   4-methyl-3-oxo-hexanoyl-ACP + proton + Nicotinamide adenine dinucleotide phosphate - reduced <-> 4-methyl-3-hydroxy-hexanoyl-ACP + Nicotinamide adenine dinucleotide phosphate  (cytosol)
   Genes: SPJ_RS02070

33. 4-methyl-3-hydroxy-hexanoyl-ACP hydro-lyase, EC 4.2.1.59
   4-methyl-3-hydroxy-hexanoyl-ACP -> 4-methyl-trans-hex-2-enoyl-ACP + Water  (cytosol)

34. 4mthex2eACP[c][e]:nad[c]P+ oxidoreductase (A-specific), EC 1.3.1.10
   4-methyl-trans-hex-2-enoyl-ACP + proton + Nicotinamide adenine dinucleotide phosphate - reduced -> 4-methyl-hexanoyl-ACP + Nicotinamide adenine dinucleotide phosphate  (cytosol)

35. 4-methyl-hexanoyl-ACPmalonyl-[acyl-carrier-protein] C-acyltransferase (decarboxylating), EC 2.3.1.41
   4-methyl-hexanoyl-ACP + proton + Malonyl-[acyl-carrier protein] -> 6-methyl-3-oxo-octanoyl-ACP + acyl carrier protein + Carbon dioxide  (cytosol)
   Genes: SPJ_RS02075 and SPJ_RS02050

36. 6-methyl-3-oxo-octanoyl-ACPNADP+ oxidoreductase, EC 1.1.1.100
   6-methyl-3-oxo-octanoyl-ACP + proton + Nicotinamide adenine dinucleotide phosphate - reduced <-> 6-methyl-3-hydroxy-octanoyl-ACP + Nicotinamide adenine dinucleotide phosphate  (cytosol)
   Genes: SPJ_RS02070

37. 6-methyl-3-hydroxy-octanoyl-ACP hydro-lyase, EC 4.2.1.59
   6-methyl-3-hydroxy-octanoyl-ACP -> 6-methyl-trans-oct-2-enoyl-ACP + Water  (cytosol)

38. 6-methyl-trans-oct-2-enoyl-ACPNAD+ oxidoreductase (A-specific), EC 1.3.1.9
   6-methyl-trans-oct-2-enoyl-ACP + proton + Nicotinamide adenine dinucleotide - reduced -> 6-methyl-octanoyl-ACP + Nicotinamide adenine dinucleotide  (cytosol)

39. 6-methyl-octanoyl-ACPmalonyl-[acyl-carrier-protein] C-acyltransferase (decarboxylating), EC 2.3.1.41
   6-methyl-octanoyl-ACP + proton + Malonyl-[acyl-carrier protein] -> 8-methyl-3-oxo-decanoyl-ACP + acyl carrier protein + Carbon dioxide  (cytosol)
   Genes: SPJ_RS02075 and SPJ_RS02050

40. 8-methyl-3-oxo-decanoyl-ACPNADP+ oxidoreductase, EC 1.1.1.100
   8-methyl-3-oxo-decanoyl-ACP + proton + Nicotinamide adenine dinucleotide phosphate - reduced <-> 8-methyl-3-hydroxy-decanoyl-ACP + Nicotinamide adenine dinucleotide phosphate  (cytosol)
   Genes: SPJ_RS02070

41. 8-methyl-3-hydroxy-decanoyl-ACP hydro-lyase, EC 4.2.1.59
   8-methyl-3-hydroxy-decanoyl-ACP -> 8-methyl-trans-dec-2-enoyl-ACP + Water  (cytosol)

42. 8-methyl-trans-dec-2-enoyl-ACPNAD+ oxidoreductase (A-specific), EC 1.3.1.9
   8-methyl-trans-dec-2-enoyl-ACP + proton + Nicotinamide adenine dinucleotide - reduced -> 8-methyl-decanoyl-ACP + Nicotinamide adenine dinucleotide  (cytosol)

43. 8-methyl-decanoyl-ACPmalonyl-[acyl-carrier-protein] C-acyltransferase (decarboxylating), EC 2.3.1.41
   8-methyl-decanoyl-ACP + proton + Malonyl-[acyl-carrier protein] -> 10-methyl-3-oxo-dodecanoyl-ACP + acyl carrier protein + Carbon dioxide  (cytosol)
   Genes: SPJ_RS02050 and SPJ_RS02075

44. 10-methyl-3-oxo-dodecanoyl-ACPNADP+ oxidoreductase, EC 1.1.1.100
   10-methyl-3-oxo-dodecanoyl-ACP + proton + Nicotinamide adenine dinucleotide phosphate - reduced <-> 10-methyl-3-hydroxy-dodecanoyl-ACP + Nicotinamide adenine dinucleotide phosphate  (cytosol)
   Genes: SPJ_RS02070

45. 10-methyl-3-hydroxy-dodecanoyl-ACP hydro-lyase, EC 4.2.1.59
   10-methyl-3-hydroxy-dodecanoyl-ACP -> 10-methyl-trans-dodec-2-enoyl-ACP + Water  (cytosol)

46. 10mtddec2eACP[c][e]:nad[c]P+ oxidoreductase (A-specific), EC 1.3.1.10
   10-methyl-trans-dodec-2-enoyl-ACP + proton + Nicotinamide adenine dinucleotide phosphate - reduced -> 10-methyl-dodecanoyl-ACP + Nicotinamide adenine dinucleotide phosphate  (cytosol)

47. 10-methyl-dodecanoyl-ACPmalonyl-[acyl-carrier-protein] C-acyltransferase (decarboxylating), EC 2.3.1.41
   10-methyl-dodecanoyl-ACP + proton + Malonyl-[acyl-carrier protein] -> 12-methyl-3-oxo-tetra-decanoyl-ACP + acyl carrier protein + Carbon dioxide  (cytosol)
   Genes: SPJ_RS02050 and SPJ_RS02075

48. 12-methyl-3-oxo-tetra-decanoyl-ACPNADP+ oxidoreductase, EC 1.1.1.100
   12-methyl-3-oxo-tetra-decanoyl-ACP + proton + Nicotinamide adenine dinucleotide phosphate - reduced <-> 12-methyl-3-hydroxy-tetra-decanoyl-ACP + Nicotinamide adenine dinucleotide phosphate  (cytosol)
   Genes: SPJ_RS02070

49. 12-methyl-3-hydroxy-tetra-decanoyl-ACP hydro-lyase, EC 4.2.1.59
   12-methyl-3-hydroxy-tetra-decanoyl-ACP -> 12-methyl-trans-tetra-dec-2-enoyl-ACP + Water  (cytosol)

50. 12-methyl-trans-tetra-dec-2-enoyl-ACPNAD+ oxidoreductase (A-specific), EC 1.3.1.9
   12-methyl-trans-tetra-dec-2-enoyl-ACP + proton + Nicotinamide adenine dinucleotide - reduced -> 12-methyl-tetra-decanoyl-ACP + Nicotinamide adenine dinucleotide  (cytosol)

51. 12-methyl-tetra-decanoyl-ACPmalonyl-[acyl-carrier-protein] C-acyltransferase (decarboxylating), EC 2.3.1.41
   12-methyl-tetra-decanoyl-ACP + proton + Malonyl-[acyl-carrier protein] -> 14-methyl-3-oxo-hexa-decanoyl-ACP + acyl carrier protein + Carbon dioxide  (cytosol)
   Genes: SPJ_RS02075 and SPJ_RS02050

52. 14-methyl-3-oxo-hexa-decanoyl-ACPNADP+ oxidoreductase, EC 1.1.1.100
   14-methyl-3-oxo-hexa-decanoyl-ACP + proton + Nicotinamide adenine dinucleotide phosphate - reduced <-> 14-methyl-3-hydroxy-hexa-decanoyl-ACP + Nicotinamide adenine dinucleotide phosphate  (cytosol)
   Genes: SPJ_RS02070

53. 14-methyl-3-hydroxy-hexa-decanoyl-ACP hydro-lyase, EC 4.2.1.59
   14-methyl-3-hydroxy-hexa-decanoyl-ACP -> 14-methyl-trans-hexa-dec-2-enoyl-ACP + Water  (cytosol)

54. 14mtpalm2eACP[c][e]:nad[c]P+ oxidoreductase (A-specific), EC 1.3.1.10
   14-methyl-trans-hexa-dec-2-enoyl-ACP + proton + Nicotinamide adenine dinucleotide phosphate - reduced -> 14-methyl-hexa-decanoyl-ACP + Nicotinamide adenine dinucleotide phosphate  (cytosol)

55. 4-methyl-pentanoyl-ACPmalonyl-[acyl-carrier-protein] C-acyltransferase (decarboxylating), EC 2.3.1.41
   4-methyl-pentanoyl-ACP + proton + Malonyl-[acyl-carrier protein] -> 6-methyl-3-oxo-heptanoyl-ACP + acyl carrier protein + Carbon dioxide  (cytosol)
   Genes: SPJ_RS02050 and SPJ_RS02075

56. 6-methyl-3-oxo-heptanoyl-ACPNADP+ oxidoreductase, EC 1.1.1.100
   6-methyl-3-oxo-heptanoyl-ACP + proton + Nicotinamide adenine dinucleotide phosphate - reduced <-> 6-methyl-3-hydroxy-heptanoyl-ACP + Nicotinamide adenine dinucleotide phosphate  (cytosol)
   Genes: SPJ_RS02070

57. 6-methyl-heptanoyl-ACPmalonyl-[acyl-carrier-protein] C-acyltransferase (decarboxylating), EC 2.3.1.41
   6-methyl-heptanoyl-ACP + proton + Malonyl-[acyl-carrier protein] -> 8-methyl-3-oxo-nonanoyl-ACP + acyl carrier protein + Carbon dioxide  (cytosol)
   Genes: SPJ_RS02050 and SPJ_RS02075

58. 8-methyl-3-oxo-nonanoyl-ACPNADP+ oxidoreductase, EC 1.1.1.100
   8-methyl-3-oxo-nonanoyl-ACP + proton + Nicotinamide adenine dinucleotide phosphate - reduced <-> 8-methyl-3-hydroxy-nonanoyl-ACP + Nicotinamide adenine dinucleotide phosphate  (cytosol)
   Genes: SPJ_RS02070

59. 8-methyl-nonanoyl-ACPmalonyl-[acyl-carrier-protein] C-acyltransferase (decarboxylating), EC 2.3.1.41
   8-methyl-nonanoyl-ACP + proton + Malonyl-[acyl-carrier protein] -> 10-methyl-3-oxo-undecanoyl-ACP + acyl carrier protein + Carbon dioxide  (cytosol)
   Genes: SPJ_RS02075 and SPJ_RS02050

60. 10-methyl-3-oxo-undecanoyl-ACPNADP+ oxidoreductase, EC 1.1.1.100
   10-methyl-3-oxo-undecanoyl-ACP + proton + Nicotinamide adenine dinucleotide phosphate - reduced <-> 10-methyl-3-hydroxy-undecanoyl-ACP + Nicotinamide adenine dinucleotide phosphate  (cytosol)
   Genes: SPJ_RS02070

61. beta-ketoacyl-ACP synthase, EC 2.3.1.41
   Acetyl-ACP + proton + Malonyl-[acyl-carrier protein] -> acyl carrier protein + Acetoacetyl-ACP + Carbon dioxide  (cytosol)
   Genes: SPJ_RS02050 and SPJ_RS02075

62. 3-oxoacyl-[acyl-carrier-protein] reductase (n-C4:0), EC 1.1.1.100
   Acetoacetyl-ACP + proton + Nicotinamide adenine dinucleotide phosphate - reduced <-> (3R)-3-Hydroxyacyl-[acyl-carrier protein] + Nicotinamide adenine dinucleotide phosphate  (cytosol)
   Genes: SPJ_RS02070

63. 3-hydroxyacyl-[acyl-carrier-protein] dehydratase (n-C4:0), EC 4.2.1.59
   (3R)-3-Hydroxyacyl-[acyl-carrier protein] -> But-2-enoyl-[acyl-carrier protein] + Water  (cytosol)

64. enoyl-[acyl-carrier-protein] reductase (NADH) (n-C4:0), EC 1.3.1.9
   But-2-enoyl-[acyl-carrier protein] + proton + Nicotinamide adenine dinucleotide - reduced -> Butyryl-ACP (n-C4:0ACP) + Nicotinamide adenine dinucleotide  (cytosol)

65. 3-oxoacyl-[acyl-carrier-protein] synthase (n-C6:0), EC 2.3.1.41
   Butyryl-ACP (n-C4:0ACP) + proton + Malonyl-[acyl-carrier protein] -> 3-Oxohexanoyl-[acyl-carrier protein] + acyl carrier protein + Carbon dioxide  (cytosol)
   Genes: SPJ_RS02050 and SPJ_RS02075

66. 3-oxoacyl-[acyl-carrier-protein] reductase (n-C6:0), EC 1.1.1.100
   3-Oxohexanoyl-[acyl-carrier protein] + proton + Nicotinamide adenine dinucleotide phosphate - reduced <-> (R)-3-Hydroxyhexanoyl-[acyl-carrier protein] + Nicotinamide adenine dinucleotide phosphate  (cytosol)
   Genes: SPJ_RS02070

67. 3-hydroxyacyl-[acyl-carrier-protein] dehydratase (n-C6:0), EC 4.2.1.59
   (R)-3-Hydroxyhexanoyl-[acyl-carrier protein] -> Water + trans-Hex-2-enoyl-[acyl-carrier protein]  (cytosol)

68. enoyl-[acyl-carrier-protein] reductase (NADH) (n-C6:0), EC 1.3.1.9
   proton + Nicotinamide adenine dinucleotide - reduced + trans-Hex-2-enoyl-[acyl-carrier protein] -> Hexanoyl-ACP (n-C6:0ACP) + Nicotinamide adenine dinucleotide  (cytosol)

69. 3-oxoacyl-[acyl-carrier-protein] synthase (n-C8:0), EC 2.3.1.41
   proton + Hexanoyl-ACP (n-C6:0ACP) + Malonyl-[acyl-carrier protein] -> 3-Oxooctanoyl-[acyl-carrier protein] + acyl carrier protein + Carbon dioxide  (cytosol)
   Genes: SPJ_RS02075 and SPJ_RS02050

70. 3-oxoacyl-[acyl-carrier-protein] reductase (n-C8:0), EC 1.1.1.100
   3-Oxooctanoyl-[acyl-carrier protein] + proton + Nicotinamide adenine dinucleotide phosphate - reduced <-> (R)-3-Hydroxyoctanoyl-[acyl-carrier protein] + Nicotinamide adenine dinucleotide phosphate  (cytosol)
   Genes: SPJ_RS02070

71. 3-hydroxyacyl-[acyl-carrier-protein] dehydratase (n-C8:0), EC 4.2.1.59
   (R)-3-Hydroxyoctanoyl-[acyl-carrier protein] -> Water + trans-Oct-2-enoyl-[acyl-carrier protein]  (cytosol)

72. enoyl-[acyl-carrier-protein] reductase (NADH) (n-C8:0), EC 1.3.1.9
   proton + Nicotinamide adenine dinucleotide - reduced + trans-Oct-2-enoyl-[acyl-carrier protein] -> Nicotinamide adenine dinucleotide + Octanoyl-ACP (n-C8:0ACP)  (cytosol)

73. 3-oxoacyl-[acyl-carrier-protein] synthase (n-C10:0), EC 2.3.1.41
   proton + Malonyl-[acyl-carrier protein] + Octanoyl-ACP (n-C8:0ACP) -> 3-Oxodecanoyl-[acyl-carrier protein] + acyl carrier protein + Carbon dioxide  (cytosol)
   Genes: SPJ_RS02075 and SPJ_RS02050

74. 3-oxoacyl-[acyl-carrier-protein] reductase (n-C10:0), EC 1.1.1.100
   3-Oxodecanoyl-[acyl-carrier protein] + proton + Nicotinamide adenine dinucleotide phosphate - reduced <-> (R)-3-Hydroxydecanoyl-[acyl-carrier protein] + Nicotinamide adenine dinucleotide phosphate  (cytosol)
   Genes: SPJ_RS02070

75. 3-hydroxyacyl-[acyl-carrier-protein] dehydratase (n-C10:0), EC 4.2.1.59
   (R)-3-Hydroxydecanoyl-[acyl-carrier protein] -> Water + trans-Dec-2-enoyl-[acyl-carrier protein]  (cytosol)

76. enoyl-[acyl-carrier-protein] reductase (NADH) (n-C10:0), EC 1.3.1.9
   proton + Nicotinamide adenine dinucleotide - reduced + trans-Dec-2-enoyl-[acyl-carrier protein] -> Decanoyl-ACP (n-C10:0ACP) + Nicotinamide adenine dinucleotide  (cytosol)

77. 3-oxoacyl-[acyl-carrier-protein] synthase (n-C12:0), EC 2.3.1.41
   Decanoyl-ACP (n-C10:0ACP) + proton + Malonyl-[acyl-carrier protein] -> 3-Oxododecanoyl-[acyl-carrier protein] + acyl carrier protein + Carbon dioxide  (cytosol)
   Genes: SPJ_RS02050 and SPJ_RS02075

78. 3-oxoacyl-[acyl-carrier-protein] reductase (n-C12:0), EC 1.1.1.100
   3-Oxododecanoyl-[acyl-carrier protein] + proton + Nicotinamide adenine dinucleotide phosphate - reduced <-> (R)-3-Hydroxydodecanoyl-[acyl-carrier protein] + Nicotinamide adenine dinucleotide phosphate  (cytosol)
   Genes: SPJ_RS02070

79. 3-hydroxyacyl-[acyl-carrier-protein] dehydratase (n-C12:0), EC 4.2.1.59
   (R)-3-Hydroxydodecanoyl-[acyl-carrier protein] -> Water + trans-Dodec-2-enoyl-[acyl-carrier protein]  (cytosol)

80. enoyl-[acyl-carrier-protein] reductase (NADH) (n-C12:0), EC 1.3.1.9
   proton + Nicotinamide adenine dinucleotide - reduced + trans-Dodec-2-enoyl-[acyl-carrier protein] -> Dodecanoyl-ACP (n-C12:0ACP) + Nicotinamide adenine dinucleotide  (cytosol)

81. 3-oxoacyl-[acyl-carrier-protein] synthase (n-C14:0), EC 2.3.1.41
   Dodecanoyl-ACP (n-C12:0ACP) + proton + Malonyl-[acyl-carrier protein] -> 3-Oxotetradecanoyl-[acyl-carrier protein] + acyl carrier protein + Carbon dioxide  (cytosol)
   Genes: SPJ_RS02075 and SPJ_RS02050

82. 3-oxoacyl-[acyl-carrier-protein] reductase (n-C14:0), EC 1.1.1.100
   3-Oxotetradecanoyl-[acyl-carrier protein] + proton + Nicotinamide adenine dinucleotide phosphate - reduced <-> (R)-3-Hydroxytetradecanoyl-[acyl-carrier protein] + Nicotinamide adenine dinucleotide phosphate  (cytosol)
   Genes: SPJ_RS02070

83. 3-hydroxyacyl-[acyl-carrier-protein] dehydratase (n-C14:0), EC 4.2.1.59
   (R)-3-Hydroxytetradecanoyl-[acyl-carrier protein] -> Water + trans-Tetradec-2-enoyl-[acyl-carrier protein]  (cytosol)

84. enoyl-[acyl-carrier-protein] reductase (NADH) (n-C14:0), EC 1.3.1.9
   proton + Nicotinamide adenine dinucleotide - reduced + trans-Tetradec-2-enoyl-[acyl-carrier protein] -> Myristoyl-ACP (n-C14:0ACP) + Nicotinamide adenine dinucleotide  (cytosol)

85. 3-oxoacyl-[acyl-carrier-protein] synthase (n-C16:0), EC 2.3.1.41
   proton + Malonyl-[acyl-carrier protein] + Myristoyl-ACP (n-C14:0ACP) -> 3-Oxohexadecanoyl-[acyl-carrier protein] + acyl carrier protein + Carbon dioxide  (cytosol)
   Genes: SPJ_RS02050 and SPJ_RS02075

86. 3-oxoacyl-[acyl-carrier-protein] reductase (n-C16:0), EC 1.1.1.100
   3-Oxohexadecanoyl-[acyl-carrier protein] + proton + Nicotinamide adenine dinucleotide phosphate - reduced <-> R-3-hydroxypalmitoyl-[acyl-carrier protein] + Nicotinamide adenine dinucleotide phosphate  (cytosol)
   Genes: SPJ_RS02070

87. 3-hydroxyacyl-[acyl-carrier-protein] dehydratase (n-C16:0), EC 4.2.1.59
   R-3-hydroxypalmitoyl-[acyl-carrier protein] -> Water + trans-Hexadec-2-enoyl-[acyl-carrier protein]  (cytosol)

88. enoyl-[acyl-carrier-protein] reductase (NADH) (n-C16:0), EC 1.3.1.9
   proton + Nicotinamide adenine dinucleotide - reduced + trans-Hexadec-2-enoyl-[acyl-carrier protein] -> Nicotinamide adenine dinucleotide + Palmitoyl-ACP (n-C16:0ACP)  (cytosol)

89. 3-oxoacyl-[acyl-carrier-protein] synthase (n-C18:0), EC 2.3.1.41
   proton + Malonyl-[acyl-carrier protein] + Palmitoyl-ACP (n-C16:0ACP) -> 3-Oxooctadecanoyl-[acyl-carrier protein] + acyl carrier protein + Carbon dioxide  (cytosol)
   Genes: SPJ_RS02050 and SPJ_RS02075

90. 3-oxoacyl-[acyl-carrier-protein] reductase (n-C18:0), EC 1.1.1.100
   3-Oxooctadecanoyl-[acyl-carrier protein] + proton + Nicotinamide adenine dinucleotide phosphate - reduced <-> (R)-3-Hydroxyoctadecanoyl-[acyl-carrier protein] + Nicotinamide adenine dinucleotide phosphate  (cytosol)
   Genes: SPJ_RS02070

91. 3-hydroxyacyl-[acyl-carrier-protein] dehydratase (n-C18:0), EC 4.2.1.59
   (R)-3-Hydroxyoctadecanoyl-[acyl-carrier protein] -> Water + trans-octadec-2-enoyl-[acyl-carrier protein]  (cytosol)

92. enoyl-[acyl-carrier-protein] reductase (NADH) (n-C18:0), EC 1.3.1.9
   proton + Nicotinamide adenine dinucleotide - reduced + trans-octadec-2-enoyl-[acyl-carrier protein] -> Nicotinamide adenine dinucleotide + Octadecanoyl-ACP (n-C18:0ACP)  (cytosol)

Genes: SPJ_RS02070, SPJ_RS02075, SPJ_RS02050